One subsystem of m9-EX_T4hcinnm_e:4.04Context_Model (extrevaro/e-merlin), a genome-scale metabolic model of Pseudomonas putida KT2440: 34 reactions and 19 genes.
The model file names no subsystems; reactions are grouped by the subsystem or pathway that their identifiers have in BiGG, VMH, KEGG or MetaCyc, so a group may be only a fragment of its pathway.

- Cob(I)alamin [extracellular space] + H+ [periplasm] -> Cob(I)alamin [periplasm] + H+ [cytosol]. Cob(1)alamin transport via ton system (extermal), encoded by PP_0525 and PP_5306 and PP_5307 and PP_5308.
- Gallic acid [extracellular space] <-> Gallic acid [periplasm]. Gallate outer membrane porin transport, encoded by PP_2517.
- Guanine [extracellular space] <-> Guanine [periplasm]. Guanine transport via diffusion (extracellular to periplasm), encoded by PP_4291 or PP_4293.
- Hexadecanoate (n-C16:0) [extracellular space] -> Hexadecanoate (n-C16:0) [periplasm]. Hexadecanoate transport via facilitated irreversible diffusion (extracellular to periplasm), encoded by PP_1689.
- Hexadecenoate (n-C16:1) [extracellular space] -> Hexadecenoate (n-C16:1) [periplasm]. Hexadecenoate transport via facilitated irreversible diffusion (extracellular to periplasm), encoded by PP_1689.
- Heptanoate [extracellular space] -> Heptanoate [periplasm]. Heptanoate transport via diffusion  extracellular to periplasm, encoded by PP_1689.
- Inosine [extracellular space] <-> Inosine [periplasm]. Inosine transport via diffusion (extracellular to periplasm), encoded by PP_4291 or PP_4293.
- Linoleic acid (all cis C18:2) n-6 [extracellular space] -> Linoleic acid (all cis C18:2) n-6 [periplasm]. Linoleic acid  n C182  transport periplasm, encoded by PP_1689.
- Nonanoate C9H17O2 [extracellular space] -> Nonanoate C9H17O2 [periplasm]. Nonanoate transport via diffusion  extracellular to periplasm, encoded by PP_1689.
- Octadecanoate (n-C18:0) [extracellular space] -> Octadecanoate (n-C18:0) [periplasm]. Octadecanoate transport via facilitated irreversible diffusion (extracellular to periplasm), encoded by PP_1689.
- Octadecenoate (n-C18:1) [extracellular space] -> Octadecenoate (n-C18:1) [periplasm]. Octadecenoate (n-C18:1) transport via facilitated irreversible diffusion (extracellular to periplasm), encoded by PP_1689.
- 10 Phenyldecanoic acid [extracellular space] -> 10 Phenyldecanoic acid [periplasm]. 1  Phenyldecanoic acid transport via diffusion  extracellular to periplasm, encoded by PP_1689.
- 7 Phenylheptanoic acid [extracellular space] -> 7 Phenylheptanoic acid [periplasm]. 7 Phenylheptanoic acid transport via diffusion  extracellular to periplasm, encoded by PP_1689.
- 6 Phenylhexanoic acid [extracellular space] -> 6 Phenylhexanoic acid [periplasm]. 6 Phenylhexanoic transport via diffusion  extracellular to periplasm, encoded by PP_1689.
- 9 Phenylnonanoic acid [extracellular space] -> 9 Phenylnonanoic acid [periplasm]. 9 Phenylnonanoic acid transport via diffusion  extracellular to periplasm, encoded by PP_1689.
- 8 Phenyloctanoic acid [extracellular space] -> 8 Phenyloctanoic acid [periplasm]. 8 Phenyloctanoic acid transport via diffusion  extracellular to periplasm, encoded by PP_1689.
- 5 phenylvaleric acid [extracellular space] -> 5 phenylvaleric acid [periplasm]. 5 Phenylvaleric acid transport via diffusion  extracellular to periplasm, encoded by PP_1689.
- Diphosphate [extracellular space] <-> Diphosphate [periplasm]. Diphosphate transporter  periplasm, encoded by PP_0037.
- Petroselaidic acid [extracellular space] -> Petroselaidic acid [periplasm]. 6E  Octadec 6 enoic acid transport via facilitated irreversible diffusion  extracellular to periplasm, encoded by PP_1689.
- Trans 4 Hydroxycinnamate C9H7O3 [extracellular space] <-> Trans 4 Hydroxycinnamate C9H7O3 [periplasm]. T4HCINNM transport via diffusion  extracellular to periplasm, no gene assigned.
- Tetradecanoate (n-C14:0) [extracellular space] -> Tetradecanoate (n-C14:0) [periplasm]. Tetradecanoate transport via facilitated irreversible diffusion (extracellular to periplasm), encoded by PP_1689.
- Tetradecenoate (n-C14:1) [extracellular space] -> Tetradecenoate (n-C14:1) [periplasm]. Tetradecenoate transport via facilitated irreversible diffusion (extracellular to periplasm), encoded by PP_1689.
- H+ [periplasm] + Tetracycline [periplasm] -> H+ [cytosol] + Tetracycline [extracellular space]. Tetracycline transport via TolC system, encoded by (PP_0958 and PP_0959 and PP_0960) or (PP_1384 and PP_1385 and PP_1386).
- Uridine [extracellular space] <-> Uridine [periplasm]. Uridine transport via diffusion (extracellular to periplasm), encoded by PP_4291 or PP_4293.
- Vaccenic acid [extracellular space] -> Vaccenic acid [periplasm]. Vacenic acid  transport via  extracellular to periplasm, encoded by PP_1689.
- Vanillin [extracellular space] <-> Vanillin [periplasm]. Vanillin transport via diffusion  extracellular to periplasm, encoded by PP_3739.
- Vanillate [extracellular space] <-> Vanillate [periplasm]. Vanillate transport via diffusion  extracellular to periplasm, encoded by PP_1383 or PP_3739.
- 6 acetylthiohexanoic acid [extracellular space] -> 6 acetylthiohexanoic acid [periplasm]. 6 acetylthiohexanoic acid transport via diffusion  extracellular to periplasm, encoded by PP_1689.
- 6-Hydroxynicotinate [extracellular space] <-> 6-Hydroxynicotinate [periplasm]. Nicotinic acid transport, encoded by PP_3939.
- Adenosine [extracellular space] <-> Adenosine [periplasm]. Adenosine transport via diffusion (extracellular to periplasm), encoded by PP_4291 or PP_4293.
- Chloramphenicol [periplasm] + H+ [periplasm] -> Chloramphenicol [extracellular space] + H+ [cytosol]. Chloramphenicol transport via TolC system, encoded by (PP_0958 and PP_0959 and PP_0960) or (PP_1384 and PP_1385 and PP_1386).
- Dodecanoate (n-C12:0) [extracellular space] -> Dodecanoate (n-C12:0) [periplasm]. Fatty acid (dodecanoate) transport via facilitated irreversible diffusion (extracellular to periplasm), encoded by PP_1689.
- 3,4-Dihydroxybenzoate [extracellular space] <-> 3,4-Dihydroxybenzoate [periplasm]. Protocatechuate outher membrane transport, encoded by PP_1382.
- 4-Hydroxybenzoate [extracellular space] <-> 4-Hydroxybenzoate [periplasm]. 4-Hydroxybenzoate transport (extracellular), encoded by PP_1383.

Genes: PP_0525, PP_5306, PP_5307, PP_5308, PP_2517, PP_4291, PP_4293, PP_1689, PP_0037, PP_0958, PP_0959, PP_0960, PP_1384, PP_1385, PP_1386, PP_3739, PP_1383, PP_3939, PP_1382

Subsystem: Transport, Outer Membrane